# Cardiolipin Biosynthesis CL(i-12:0/i-20:0/i-24:0/i-14:0) (SMP0053961, PW054869)

Organism: Homo sapiens
Category: Disease

## Summary
Cardiolipin (CL) is an important component of the inner mitochondrial membrane where it constitutes about 20% of the total lipid composition. It is essential for the optimal function of numerous enzymes that are involved in mitochondrial energy metabolism. (Wikipedia) Cardiolipin biosynthesis occurs mainly in the mitochondria, but there also exists an alternative synthesis route for CDP-diacylglycerol that takes place in the endoplasmic reticulum. This second route may supplement this pathway. All membrane-localized enzymes are coloured dark green in the image. First, dihydroxyacetone phosphate (or glycerone phosphate) from glycolysis is used by the cytosolic enzyme glycerol-3-phosphate dehydrogenase [NAD(+)] to synthesize sn-glycerol 3-phosphate. Second, the mitochondrial outer membrane enzyme glycerol-3-phosphate acyltransferase esterifies an acyl-group to the sn-1 position of sn-glycerol 3-phosphate to form 1-acyl-sn-glycerol 3-phosphate (lysophosphatidic acid or LPA). Third, the enzyme 1-acyl-sn-glycerol-3-phosphate acyltransferase converts LPA into phosphatidic acid (PA or 1,2-diacyl-sn-glycerol 3-phosphate) by esterifying an acyl-group to the sn-2 position of the glycerol backbone. PA is then transferred to the inner mitochondrial membrane to continue cardiolipin synthesis. Fourth, magnesium-dependent phosphatidate cytidylyltransferase catalyzes the conversion of PA into CDP-diacylglycerol. Fifth, CDP-diacylglycerol--glycerol-3-phosphate 3-phosphatidyltransferase synthesizes phosphatidylglycerophosphate (PGP). Sixth, phosphatidylglycerophosphatase and protein-tyrosine phosphatase dephosphorylates PGP to form phosphatidylglycerol (PG). Last, cardiolipin synthase catalyzes the synthesis of cardiolipin by transferring a phosphatidyl group from a second CDP-diacylglycerol to PG. It requires a divalent metal cation cofactor. Newly synthesized cardiolipins undergo remodeling, a process carried out by the enzyme tafazzin. A mutated tafazzin gene disrupts this post-synthetic remodeling and causes Barth syndrome (BTHS), an X-linked human disease (PMID: 16973164). BTHS patients seem to lack acyl specificity and consequently, many potential cardiolipin species can exist (PMID: 16226238).

## Reactions
1. NADH + Dihydroxyacetone phosphate + Hydrogen Ion => NAD + Glycerol 3-phosphate; catalysed by Glycerol-3-phosphate dehydrogenase [NAD(+)], cytoplasmic (GPD1)
2. Isododecanoyl-CoA + Glycerol 3-phosphate => Coenzyme A + LPA(i-12:0/0:0); catalysed by Glycerol-3-phosphate acyltransferase 1, mitochondrial (GPAM)
3. LPA(i-12:0/0:0) + Isoeicosanoyl-CoA => Coenzyme A + PA(i-12:0/i-20:0); catalysed by 1-acyl-sn-glycerol-3-phosphate acyltransferase epsilon (AGPAT5)
4. Cytidine triphosphate + PA(i-12:0/i-20:0) => CDP-DG(i-12:0/i-20:0) + Pyrophosphate; catalysed by Phosphatidate cytidylyltransferase 2 (CDS2); EC 2.7.7.41
5. CDP-DG(i-12:0/i-20:0) + Glycerol 3-phosphate => Cytidine monophosphate + PGP(i-12:0/i-20:0); catalysed by CDP-diacylglycerol--glycerol-3-phosphate 3-phosphatidyltransferase, mitochondrial (PGS1); EC 2.7.8.5
6. Water + PGP(i-12:0/i-20:0) => Phosphate + PG(i-12:0/i-20:0); catalysed by Phosphatidylglycerophosphatase and protein-tyrosine phosphatase 1 (PTPMT1)
7. CDP-DG(i-24:0/i-14:0) + PG(i-12:0/i-20:0) => Cytidine monophosphate + CL(i-12:0/i-20:0/i-24:0/i-14:0); catalysed by Cardiolipin synthase (CRLS1)

## Linked pathways
Glycolysis via Dihydroxyacetone phosphate

## Proteins
Phosphatidate cytidylyltransferase 2 (CDS2, O95674); Cardiolipin synthase (CRLS1, Q9UJA2); CDP-diacylglycerol--glycerol-3-phosphate 3-phosphatidyltransferase, mitochondrial (PGS1, Q32NB8); Glycerol-3-phosphate acyltransferase 1, mitochondrial (GPAM, Q9HCL2); Glycerol-3-phosphate dehydrogenase [NAD(+)], cytoplasmic (GPD1, P21695); Phosphatidylglycerophosphatase and protein-tyrosine phosphatase 1 (PTPMT1, Q8WUK0); 1-acyl-sn-glycerol-3-phosphate acyltransferase epsilon (AGPAT5, Q9NUQ2)

## Metabolites
CDP-DG(i-12:0/i-20:0); CDP-DG(i-24:0/i-14:0); CL(i-12:0/i-20:0/i-24:0/i-14:0); Coenzyme A; Cytidine monophosphate; Cytidine triphosphate; Dihydroxyacetone phosphate; Glycerol 3-phosphate; Hydrogen Ion; Isododecanoyl-CoA; Isoeicosanoyl-CoA; LPA(i-12:0/0:0); NAD; NADH; PA(i-12:0/i-20:0); PG(i-12:0/i-20:0); PGP(i-12:0/i-20:0); Phosphate; Pyrophosphate; Water

## References
PMID 16678169, PMID 21173190, PMID 22409430, PMID 18238778, PMID 16460752, PMID 24549054, PMID 7772607, PMID 14702039, PMID 17974005